Cell wall in an organism or community that the file does not name
Subsystem of MD3 (SystemsBioinformatics/pub-data), a genome-scale metabolic model of an organism or community that the file does not name. It holds 4 reactions and 3 genes.

1. Lipoteichoic acid synthesis  n24   unliked  D alanine substituted (LIPO3S24_BS)
   2400 D-Alanine + 2400 ATP + 2400 CDPglycerol + Diglucosyl 1 2 diacylglycerol + 2400 H2O -> 2400 AMP + 2400 CMP + 4800 H+ + Lipoteichoic acid n24 linked D alanine substituted + 2400 Diphosphate  (cytosol)
   Genes: BP2988 and BP2987
   MetaNetX MNXR101087

2. Glycerol teichoic acid  n45   unlinked  unsubstituted (TECA1S45)
   45 CDPglycerol + UDP-N-acetyl-D-glucosamine + UDP-N-acetyl-D-mannosamine -> 45 CMP + Glycerol teichoic acid n45 unlinked unsubstituted + 46 H+ + UDP + UMP  (cytosol)
   Genes: BP1623
   MetaNetX MNXR104768

3. Glycerol teichoic acid  n45   unlinked  D ala substituted (TECA2S45)
   45 D-Alanine + 45 ATP + 45 CDPglycerol + 45 H2O + UDP-N-acetyl-D-glucosamine + UDP-N-acetyl-D-mannosamine -> 45 AMP + 45 CMP + Glycerol teichoic acid n45 unlinked D ala substituted + 91 H+ + 45 Diphosphate + UDP + UMP  (cytosol)
   Genes: BP1623 and BP2988 and BP2987
   MetaNetX MNXR104770

4. Glycerol teichoic acid  n45   unlinked  glucose substituted (TECA3S45)
   45 CDPglycerol + H2O + UDP-N-acetyl-D-glucosamine + UDP-N-acetyl-D-mannosamine + 45 UDPglucose -> 45 CMP + Glycerol teichoic acid n45 unlinked glucose substituted + 91 H+ + 46 UDP + UMP  (cytosol)
   Genes: BP1623
   MetaNetX MNXR104772